# Cardiolipin Biosynthesis CL(i-12:0/13:0/22:0/24:0) (SMP0305977)

Organism: Mus musculus
Category: Metabolite Pathway / Metabolic

## Description
Cardiolipin (CL) is an important component of the inner mitochondrial membrane where it constitutes about 20% of the total lipid composition. It is essential for the optimal function of numerous enzymes that are involved in mitochondrial energy metabolism (Wikipedia). Cardiolipin biosynthesis occurs mainly in the mitochondria, but there also exists an alternative synthesis route for CDP-diacylglycerol that takes place in the endoplasmic reticulum. This second route may supplement this pathway. All membrane-localized enzymes are coloured dark green in the image. First, dihydroxyacetone phosphate (or glycerone phosphate) from glycolysis is used by the cytosolic enzyme glycerol-3-phosphate dehydrogenase [NAD(+)] to synthesize sn-glycerol 3-phosphate. Second, the mitochondrial outer membrane enzyme glycerol-3-phosphate acyltransferase esterifies an acyl-group to the sn-1 position of sn-glycerol 3-phosphate to form 1-acyl-sn-glycerol 3-phosphate (lysophosphatidic acid or LPA). Third, the enzyme 1-acyl-sn-glycerol-3-phosphate acyltransferase converts LPA into phosphatidic acid (PA or 1,2-diacyl-sn-glycerol 3-phosphate) by esterifying an acyl-group to the sn-2 position of the glycerol backbone. PA is then transferred to the inner mitochondrial membrane to continue cardiolipin synthesis. Fourth, magnesium-dependent phosphatidate cytidylyltransferase catalyzes the conversion of PA into CDP-diacylglycerol. Fifth, CDP-diacylglycerol--glycerol-3-phosphate 3-phosphatidyltransferase synthesizes phosphatidylglycerophosphate (PGP). Sixth, phosphatidylglycerophosphatase and protein-tyrosine phosphatase dephosphorylates PGP to form phosphatidylglycerol (PG). Last, cardiolipin synthase catalyzes the synthesis of cardiolipin by transferring a phosphatidyl group from a second CDP-diacylglycerol to PG. It requires a divalent metal cation cofactor.

## References
PMID 3027100, PMID 3755721, PMID 3015943, PMID 1721057, PMID 16682971, PMID 16141072